GCF_964240515.1 (pascalaldo/bigg_models_data): Membrane Lipid Metabolism
Organism: an organism or community that the file does not name
5 reactions and 11 genes.
The model file names no subsystems; reactions are grouped by the subsystem or pathway that their identifiers have in BiGG, VMH, KEGG or MetaCyc, so a group may be only a fragment of its pathway.

1. Acetyl-CoA C-acetyltransferase (ACACT1r), EC 2.3.1.9
   2 Acetyl-CoA <-> Acetoacetyl-CoA + Coenzyme A  (cytosol)
   Genes: CLOINNGCF_964240515_18175 or CLOINNGCF_964240515_18180

2. Acetyl-CoA carboxylase (ACCOAC), EC 6.4.1.2
   Acetyl-CoA + ATP + Bicarbonate -> ADP + H+ + Malonyl CoA + Phosphate  (cytosol)
   Genes: CLOINNGCF_964240515_15290 or CLOINNGCF_964240515_15295 or (CLOINNGCF_964240515_15295 and CLOINNGCF_964240515_15300) or (CLOINNGCF_964240515_15295 and CLOINNGCF_964240515_15305) or (CLOINNGCF_964240515_15300 and CLOINNGCF_964240515_15305) or (CLOINNGCF_964240515_11420 and CLOINNGCF_964240515_15295 and CLOINNGCF_964240515_15300) or (CLOINNGCF_964240515_11420 and CLOINNGCF_964240515_15295 and CLOINNGCF_964240515_15300 and CLOINNGCF_964240515_15305) or (CLOINNGCF_964240515_15290 and CLOINNGCF_964240515_15295 and CLOINNGCF_964240515_15300 and CLOINNGCF_964240515_15305)

3. 3-hydroxyacyl-CoA dehydrogenase (acetoacetyl-CoA) (HACD1i), EC 1.1.1.35
   (S)-3-Hydroxybutanoyl-CoA + Nicotinamide adenine dinucleotide -> Acetoacetyl-CoA + H+ + Nicotinamide adenine dinucleotide - reduced  (cytosol)
   Genes: CLOINNGCF_964240515_18155

4. Acyl-CoA dehydrogenase (butanoyl-CoA) (ACOAD1f), EC 1.3.3.6, 1.3.8.1, 1.3.8.7, 1.3.99.-, 1.3.99.3
   Butanoyl-CoA + Flavin adenine dinucleotide oxidized -> Crotonoyl-CoA + Flavin adenine dinucleotide reduced  (cytosol)

5. Acyl-CoA dehydrogenase (butanoyl-CoA) (ACOAD1fr)
   Crotonoyl-CoA + Flavin adenine dinucleotide reduced -> Butanoyl-CoA + Flavin adenine dinucleotide oxidized  (cytosol)
   Genes: CLOINNGCF_964240515_18160 or CLOINNGCF_964240515_18165 or CLOINNGCF_964240515_18170

Genes: CLOINNGCF_964240515_18175, CLOINNGCF_964240515_18180, CLOINNGCF_964240515_15290, CLOINNGCF_964240515_15295, CLOINNGCF_964240515_15300, CLOINNGCF_964240515_15305, CLOINNGCF_964240515_11420, CLOINNGCF_964240515_18160, CLOINNGCF_964240515_18165, CLOINNGCF_964240515_18170, CLOINNGCF_964240515_18155